AGORA2 Salmonella enterica subsp enterica serovar Enteritidis str 561362 9 7: Arginine and proline metabolism
Organism: Salmonella enterica subsp enterica serovar Enteritidis str 561362 9 7
33 reactions and 32 genes.

reaction | equation | compartment | EC | gene rule | PMID
5DOAN: 5-deoxyadenosine nuclosidase | 5-Deoxyadenosine + Water => 5-deoxyribose + Adenine | cytosol | - | - | -
ACOTA: acetylornithine transaminase | N(2)-acetyl-L-ornithine + 2-Oxoglutarate <=> 2-acetamido-5-oxopentanoate + L-glutamate | cytosol | 2.6.1.11 | 984232.3.2144_7.peg | -
GLU5K: glutamate 5-kinase | ATP + L-glutamate => ADP + L-Glutamate 5-phosphate | cytosol | 2.7.2.11 | 984232.3.116.peg | -
G5SDr: Glutamate-5-semialdehyde dehydrogenase, reversible | L-Glutamate 5-phosphate + proton + Nicotinamide adenine dinucleotide phosphate - reduced <=> L-Glutamate 5-semialdehyde + Nicotinamide adenine dinucleotide phosphate + hydrogenphosphate | cytosol | 1.2.1.41 | 984232.3.115.peg | -
ORNTAC: ornithine transacetylase | N(2)-acetyl-L-ornithine + L-glutamate <=> N-acetyl-L-glutamate(2-) + Ornithine | cytosol | 2.3.1.35 | 984232.3.2145.peg | -
ACGK: acetylglutamate kinase | N-acetyl-L-glutamate(2-) + ATP => N-acetyl-L-gamma-glutamyl phosphate(3-) + ADP | cytosol | 2.7.2.8 | SEEE6297_RS34470 | -
ADMDC: Adenosylmethionine Decarboxylase | S-Adenosyl-L-methionine + proton => S-Adenosylmethioninamine + Carbon dioxide | cytosol | 4.1.1.50 | SEEE6297_RS27015 | -
ALPHNH: allophanate hydrolase | Allophanate + Water + 3 proton => 2 Carbon dioxide + 2 Ammonium | cytosol | 3.5.1.54 | SEEE6297_RS41885 and SEEE6297_RS41890 | -
AMID: amidase | 4-Guanidinobutanamide + Water => 4-Guanidinobutanoate + Ammonium | cytosol | 3.5.1.4 | SEEE6297_RS44005 or SEEE6297_RS35315 | -
AMID2: amidase | Water + 2-Phenylacetamide => Ammonium + phenylacetate | cytosol | 3.5.1.4 | SEEE6297_RS44005 or SEEE6297_RS35315 | -
AMID4: amidase | Acetamide + Water => Acetate + Ammonium | cytosol | 3.5.1.4 | SEEE6297_RS35315 or SEEE6297_RS44005 | -
AMID5: amidase | Acrylamide + Water => acrylate + Ammonium | cytosol | 3.5.1.4 | SEEE6297_RS44005 or SEEE6297_RS35315 | -
ARGDA: Arginine deiminase | L-arginine + Water => L-citrulline + Ammonium | cytosol | 3.5.3.6 | SEEE6297_RS24615 | -
ARGDC: arginine decarboxylase | L-arginine + proton => agmatinium(2+) + Carbon dioxide | cytosol | 4.1.1.19 | SEEE6297_RS40835 or SEEE6297_RS44450 | -
AGMT: agmatinase | agmatinium(2+) + Water => Putrescine + Urea | cytosol | 3.5.3.11 | SEEE6297_RS44405 | -
PTRCTA: Putrescine Transaminase | 2-Oxoglutarate + Putrescine => 4-Aminobutanal + L-glutamate | cytosol | 2.6.1.29 | SEEE6297_RS45100 | -
AST: Arginine succinyltransferase | L-arginine + Succinyl-CoA => Coenzyme A + proton + N2-Succinyl-L-arginine | cytosol | 2.3.1.109 | SEEE6297_RS40005 | -
SADH: Succinylarginine dihydrolase | 2 Water + 2 proton + N2-Succinyl-L-arginine => Carbon dioxide + 2 Ammonium + N2-Succinyl-L-ornithine | cytosol | 2.6.1.69 | SEEE6297_RS39995 | -
SOTA: Succinylornithine transaminase | 2-Oxoglutarate + N2-Succinyl-L-ornithine => L-glutamate + N2-Succinyl-L-glutamate 5-semialdehyde | cytosol | 2.6.1.81 | SEEE6297_RS40010 | -
SGSAD: Succinylglutamic semialdehyde dehydrogenase | Water + Nicotinamide adenine dinucleotide + N2-Succinyl-L-glutamate 5-semialdehyde => 2 proton + Nicotinamide adenine dinucleotide - reduced + N2-Succinyl-L-glutamate | cytosol | 1.2.1.71 | SEEE6297_RS40000 | -
SGDS: Succinylglutamate desuccinylase | Water + N2-Succinyl-L-glutamate => L-glutamate + Succinate | cytosol | 3.5.1.96 | SEEE6297_RS39990 | -
CBMKr: Carbamate kinase | ATP + Carbon dioxide + Ammonium <=> ADP + Carbamoyl phosphate + 2 proton | cytosol | 2.7.2.2 | SEEE6297_RS35760 or SEEE6297_RS24620 | -
EHGLAT: L-Erythro-4-Hydroxyglutamate:2-Oxoglutarate Aminotransferase | 2-Oxoglutarate + erythro-4-hydroxy-L-glutamate(1-) => 4-hydroxy-2-oxoglutarate(2-) + L-glutamate | cytosol | 2.6.1.1 | SEEE6297_RS33670 or SEEE6297_RS34555 | -
DDPGA: 2-dehydro-3-deoxy-phosphogluconate aldolase | 4-hydroxy-2-oxoglutarate(2-) <=> glyoxylate + Pyruvate | cytosol | 4.1.2.14 | (SEEE6297_RS37725 or SEEE6297_RS24710 or SEEE6297_RS41275) and SEEE6297_RS37725 | -
MTAN: methylthioadenosine nucleosidase | 5-Methylthioadenosine + Water => 5-Methylthio-D-ribose + Adenine | cytosol | 3.2.2.16 | SEEE6297_RS43510 and SEEE6297_RS43510 | -
P5CRyr: L-ProlineNADP+ 5-oxidoreductase | Nicotinamide adenine dinucleotide phosphate + L-proline <=> 1-Pyrroline-5-carboxylate + 2 proton + Nicotinamide adenine dinucleotide phosphate - reduced | cytosol | 1.5.1.2 | SEEE6297_RS36475 | -
PRO1x: L-ProlineNAD+ 5-Oxidoreductase | Nicotinamide adenine dinucleotide + L-proline => 1-Pyrroline-5-carboxylate + 2 proton + Nicotinamide adenine dinucleotide - reduced | cytosol | 1.5.1.2, 1.5.99.8 | SEEE6297_RS36475 | -
PROD2: Proline Dehydrogenase | Flavin adenine dinucleotide oxidized + L-proline => 1-Pyrroline-5-carboxylate + Flavin adenine dinucleotide reduced + proton | cytosol | 1.5.-.-, 1.5.99.8 | SEEE6297_RS42910 | -
PROD3: Proline dehydrogenase (trans-4-Hydroxy-L-proline) | trans-4-hydroxy-L-proline + Flavin adenine dinucleotide oxidized <=> L-1-Pyrroline-3-hydroxy-5-carboxylate + Flavin adenine dinucleotide reduced + proton | cytosol | 1.5.99.8 | SEEE6297_RS42910 | -
GSPMDA: Glutathionylspermidine amidase | Glutathionylspermidine + Water => Reduced glutathione + Spermidine | cytosol | 3.5.1.78 | SEEE6297_RS44705 | -
GSPMDS: Glutathionylspermidine synthetase | ATP + Reduced glutathione + Spermidine => ADP + Glutathionylspermidine + proton + hydrogenphosphate | cytosol | 6.3.1.8 | SEEE6297_RS44705 | -
SPMDAT1: Spermidine acetyltransferase | Acetyl-CoA + Spermidine => N(1)-acetylspermidinium(2+) + Coenzyme A + proton | cytosol | 2.3.1.57 | SEEE6297_RS39385 | -
SPMDAT2: Spermidine acetyltransferase (N8) | Acetyl-CoA + Spermidine => Coenzyme A + proton + N(8)-acetylspermidinium(2+) | cytosol | 2.3.1.57, 2.6.1.29 | SEEE6297_RS39385 | -